mixed acid fermentation in Coprococcus eutactus ATCC 27759
Subsystem of Generated by homology with MetaCyc database (JunGeng/Microbiota-D3), a genome-scale metabolic model of Coprococcus eutactus ATCC 27759. It holds 8 reactions and 10 genes.

- (S)-malate <-> fumarate + H2O in the system. fumarase;fumarate hydratase;fumarase C;fumarase A;fumarase B (EC 4.2.1.2), encoded by NQ536_RS00045.
- acetyl-CoA + oxaloacetate + H2O -> citrate + CoA + H+ in the system. citrate synthase (EC 2.3.3.16, 2.3.3.1), encoded by NQ536_RS10545 or NQ536_RS00585 or NQ536_RS11665.
- acetate + ATP <-> acetyl phosphate + ADP in the system. acetate kinase (EC 2.7.2.1), encoded by NQ536_RS06680.
- acetyl-CoA + phosphate <-> acetyl phosphate + CoA in the system. phosphate acetyltransferase;phosphotransacetylase (EC 2.3.1.8), encoded by pta.
- NADP+ + D-threo-isocitrate <-> 2-oxoglutarate + CO2 + NADPH in the system. isocitrate dehydrogenase;NADP-dependent isocitrate dehydrogenase;NADP+-dependent isocitrate dehydrogenase (EC 1.1.1.42), encoded by NQ536_RS03925.
- acetyl-CoA + formate <-> CoA + pyruvate in the system. pyruvate formate-lyase;pyruvate formate lyase (EC 2.3.1.54), encoded by pflB.
- NADH + H+ + pyruvate -> (R)-lactate + NAD+ in the system. D-lactate dehydrogenase (EC 1.1.1.28), encoded by NQ536_RS02690.
- ADP + phosphoenolpyruvate + H+ -> ATP + pyruvate in the system. pyruvate kinase (EC 2.7.1.40), encoded by pyk.

Genes: NQ536_RS00045, NQ536_RS02690, NQ536_RS10545, NQ536_RS00585, NQ536_RS11665, NQ536_RS06680, NQ536_RS03925, pflB, pta, pyk